Phosphatidylethanolamine Biosynthesis PE(22:5(7Z,10Z,13Z,16Z,19Z)/22:2(13Z,16Z)) (SMP0015802, PW016674)

Organism: Homo sapiens
Category: Metabolite Pathway / Metabolic

Description:
Phosphatidylethanolamines (PE) are a class of phospholipids that incorporate a phosphoric acid headgroup into a diacylglycerol backbone. They are the second most abundant phospholipid in eukaryotic cell membranes, and contrary to phosphatidylcholine, it is concentrated with phosphatidylserine in the cell membrane's inner leaflet. In Homo sapiens, there exist two phosphatidylethanolamine biosynthesis pathways. In the visualization, all enzymes that are dark green in colour are membrane-localized. The first pathway synthesizes phosphatidylethanolamine from ethanolamine via the Kennedy pathway. First, the cytosol-localized enzyme choline/ethanolamine kinase catalyzes the conversion of choline into phosphocholine. Second, choline-phosphate cytidylyltransferase, localized to the endoplasmic reticulum membrane, catalyzes the conversion of phosphocholine to CDP-choline. Last, choline/ethanolaminephosphotransferase catalyzes phosphatidylcholine biosynthesis from CDP-choline. It requires either magnesium or manganese ions as cofactors. Phosphatidylethanolamine is also synthesized from phosphatidylserine at the mitochondrial inner membrane by phosphatidylserine decarboxylase. Phosphatidylserine, itself, is synthesized using a base-exchange reaction with phosphatidylcholine. This reaction is catalyzed by phosphatidylserine synthase which is located in the endoplasmic reticulum membrane.

Proteins:
Phosphatidylserine synthase 1 (PTDSS1, P48651); Phosphatidylserine decarboxylase proenzyme (PISD, Q9UG56); Ethanolamine-phosphate cytidylyltransferase (PCYT2, Q99447); Choline/ethanolaminephosphotransferase 1 (CEPT1, Q9Y6K0); Choline kinase alpha (CHKA, P35790)

Metabolites:
Adenosine diphosphate; Adenosine triphosphate; CDP-Ethanolamine; Carbon dioxide; Choline; Cytidine monophosphate; Cytidine triphosphate; DG(22:5(7Z,10Z,13Z,16Z,19Z)/22:2(13Z,16Z)/0:0); Ethanolamine; Hydrogen Ion; L-Serine; O-Phosphoethanolamine; PC(22:5(7Z,10Z,13Z,16Z,19Z)/22:2(13Z,16Z)); PE(22:5(7Z,10Z,13Z,16Z,19Z)/22:2(13Z,16Z)); PS(22:5(7Z,10Z,13Z,16Z,19Z)/22:2(13Z,16Z)); Pyrophosphate

Steps:
1. Ethanolamine + Adenosine triphosphate => Adenosine diphosphate + Hydrogen Ion + O-Phosphoethanolamine; catalyst: Choline kinase alpha (CHKA); EC 2.7.1.82
2. Cytidine triphosphate + O-Phosphoethanolamine => CDP-Ethanolamine + Pyrophosphate; catalyst: Ethanolamine-phosphate cytidylyltransferase (PCYT2); EC 2.7.7.14
3. CDP-Ethanolamine + DG(22:5(7Z,10Z,13Z,16Z,19Z)/22:2(13Z,16Z)/0:0) => Cytidine monophosphate + PE(22:5(7Z,10Z,13Z,16Z,19Z)/22:2(13Z,16Z)); catalyst: Choline/ethanolaminephosphotransferase 1 (CEPT1)
4. L-Serine + PC(22:5(7Z,10Z,13Z,16Z,19Z)/22:2(13Z,16Z)) => PS(22:5(7Z,10Z,13Z,16Z,19Z)/22:2(13Z,16Z)) + Choline; catalyst: Phosphatidylserine synthase 1 (PTDSS1); EC 2.7.8.-
5. PS(22:5(7Z,10Z,13Z,16Z,19Z)/22:2(13Z,16Z)) => Carbon dioxide + PE(22:5(7Z,10Z,13Z,16Z,19Z)/22:2(13Z,16Z)); catalyst: Phosphatidylserine decarboxylase proenzyme (PISD)

Linked pathways:
Phosphatidylcholine Biosynthesis via PC(22:5(7Z,10Z,13Z,16Z,19Z)/22:2(13Z,16Z))

References:
PMID 22791820, PMID 10893425, PMID 19915674, PMID 1618328, PMID 16554811, PMID 15489334, PMID 9083101, PMID 14702039